Reactions with no subsystem in Peptoniphilus harei ACS-146-V-Sch2b
Subsystem of AGORA 1.03 Peptoniphilus harei ACS-146-V-Sch2b, a genome-scale metabolic model of Peptoniphilus harei ACS-146-V-Sch2b. It holds 3 reactions and 20 genes.

1. ATP synthase (four protons for one ATP), EC 3.6.3.14
   ADP [cytosol] + 4 H+ [extracellular space] + phosphate [cytosol] ⇌ ATP [cytosol] + H2O [cytosol] + 3 H+ [cytosol]
   Genes: (908338.3.peg.1686 and 908338.3.peg.1687 and 908338.3.peg.1688 and 908338.3.peg.1689 and 908338.3.peg.1690 and 908338.3.peg.1691 and 908338.3.peg.1692 and 908338.3.peg.1693) or (908338.3.peg.46 and 908338.3.peg.47 and 908338.3.peg.48 and 908338.3.peg.50 and 908338.3.peg.51 and 908338.3.peg.52)

2. cytochrome oxidase bd (ubiquinol-8: 2 protons)
   2 H+ [cytosol] + 0.5 O2 [cytosol] + Ubiquinol-8 [cytosol] → H2O [cytosol] + 2 H+ [extracellular space] + Ubiquinone-8 [cytosol]
   Genes: unknown genes and (g.3675.peg.321 or g.3675.peg.390 or g.3675.peg.1103) and unknown genes and (g.3675.peg.1726 or g.3675.peg.873 or g.3675.peg.624)

3. biomass057
   0.0079397 10-Formyltetrahydrofolate + 0.0079397 2-Demethylmenaquinone 8 + 0.0079397 5-Methyltetrahydrofolate + 0.0079397 acyl carrier protein + 0.0018061 Peptidoglycan polymer (n subunits) + 0.0079397 Adenosylcobalamin + 0.0018061 Anteisoheptadecanoyllipoteichoic acid (n=24), linked, unsubstituted + 0.0018061 Anteisoheptadecanoyllipoteichoic acid (n=24), linked, N-acetyl-D-glucosamine + 0.0018061 Anteisoheptadecanoyllipoteichoic acid (n=24), linked, D-alanine substituted + 0.0018061 Anteisoheptadecanoyllipoteichoic acid (n=24), linked, glucose substituted + 0.26756 L-alanine + 0.0079397 S-Adenosyl-L-methionine + 0.1934 L-argininium(1+) + 0.14833 L-asparagine + 0.14833 L-aspartate(1-) + 41.2914 ATP + 0.0079397 calcium(2+) + 0.0079397 Chloride + 0.0085871 cardiolipin (tetraoctadecanoyl, n-C18:0) + 0.0085871 cardiolipin (14-methyl-hexadecanoyl, anteiso-C17) + 0.0085871 cardiolipin (15-methyl-hexadecanoyl, iso-C17) + 0.0079397 CoA + 0.0079397 Co2+ + 0.026124 CTP + 0.0079397 Cu2+ + 0.056954 L-cysteine + 0.017622 dATP + 0.0092562 dCTP + 0.0092562 dGTP + DNA replication + 0.017622 dTTP + 0.0079397 FAD + 0.0079397 Fe2+ + 0.0079397 Fe3+ + 0.26101 L-glutamine + 0.26101 L-glutamate(1-) + 0.40933 Glycine + 0.0018061 glycerol teichoic acid (n=45), linked, unsubstituted + 0.0018061 glycerol teichoic acid (n=45), linked, D-ala substituted + 0.0018061 glycerol teichoic acid (n=45), linked, glucose substituted + 0.0079397 Reduced glutathione + 0.042403 GTP + 41.257 H+ + 0.081948 L-histidine + 0.0018061 Isoheptadecanoyllipoteichoic acid (n=24), linked, unsubstituted + 0.0018061 Isoheptadecanoyllipoteichoic acid (n=24), linked, N-acetyl-D-glucosamine + 0.0018061 Isoheptadecanoyllipoteichoic acid (n=24), linked, D-alanine substituted + 0.0018061 Isoheptadecanoyllipoteichoic acid (n=24), linked, glucose substituted + 0.27043 L-isoleucine + 0.0079397 potassium + 0.34746 L-leucine + 0.3237 L-lysinium(1+) + 0.1135 L-methionine + 0.0079397 magnesium + 0.0079397 Mn2+ + 0.0079397 Menaquinone 8 + 0.0079397 NAD+ + 0.0079397 NADP+ + 0.0085871 phosphatidylethanolamine (dioctadecanoyl, n-C18:0) + 0.0085871 Phosphatidylethanolamine (14-methyl-hexadecanoyl, anteiso-C17) + 0.0085871 Phosphatidylethanolamine (15-methyl-hexadecanoyl, iso-C17) + 0.0085871 Phosphatidylglycerol (dioctadecanoyl, n-C18:0) + 0.0085871 Phosphatidylglycerol (14-methyl-hexadecanoyl, anteiso-C17) + 0.0085871 Phosphatidylglycerol (15-methyl-hexadecanoyl, iso-C17) + 0.17619 L-phenylalanine + 0.0079397 Protoheme + 0.16103 L-proline + Protein biosynthesis + 0.0079397 Putrescine + 0.0079397 Pyridoxal 5-phosphate + 0.0079397 Ubiquinone-8 + 0.0079397 Riboflavin + RNA transcription + 0.21675 L-serine + 0.0079397 Siroheme + 0.0079397 sulfate + 0.0079397 Spermidine + 0.0018061 Stearoyllipoteichoic acid (n=24), linked, unsubstituted + 0.0018061 Stearoyllipoteichoic acid (n=24), linked, N-acetyl-D-glucosamine + 0.0018061 Stearoyllipoteichoic acid (n=24), linked, D-alanine substituted + 0.0018061 Stearoyllipoteichoic acid (n=24), linked, glucose substituted + 0.0018061 minor teichoic acid (acetylgalactosamine glucose phosphate, n=30) + 0.0079397 5,6,7,8-Tetrahydrofolate + 0.0079397 Thiamine diphosphate + 0.18684 L-threonine + 0.054496 L-tryptophan + 0.11104 L-tyrosine + 0.0018061 Undecaprenyl diphosphate + 0.028225 UTP + 0.30772 L-valine + 0.0079397 Zinc → 0.0072242 Peptidoglycan polymer (n-1 subunits) + 41.257 ADP + 0.0079397 apoprotein + Produced biomass + 0.0079397 Cobinamide + 0.0079397 5,6-Dimethylbenzimidazole + 45.354 H2O + 41.2491 phosphate + 0.1849 Diphosphate  (cytosol)